Glycine, serine and threonine metabolism in Faecalibacterium prausnitzii
Subsystem of 853.268 (emmamglass/ProbioticsAndWomensHealth), a genome-scale metabolic model of Faecalibacterium prausnitzii. It holds 17 reactions and 19 genes.
The model file names no subsystems; reactions are grouped by the subsystem or pathway that their identifiers have in BiGG, VMH, KEGG or MetaCyc, so a group may be only a fragment of its pathway.
Identifiers like rch:RUM_02600 are KEGG genes, often of other species, which seem to stand in for this genome's matching genes.

1. Tryptophan Synthase, EC 4.2.1.20
   L-Serine + Indoleglycerol phosphate <-> H2O + L-Tryptophan + Glyceraldehyde3-phosphate  (cytosol)
   Genes: rch:RUM_02600

2. L-Serine Ammonia-Lyase, EC 4.2.1.13, 4.3.1.17, 4.3.1.19
   L-Serine -> NH3 + Pyruvate  (cytosol)
   Genes: fpra:CG447_08775 or fpra:CG447_08770 or fpr:FP2_26200

3. D-Glycerate Dehydrogenase, EC 1.1.1.79, 1.1.1.81
   Glycerate + NADP <-> Hydroxypyruvate + NADPH + H+  (cytosol)
   Genes: halu:HUG12_08345

4. D-Glycerate Dehydrogenase, EC 1.1.1.26, 1.1.1.29, 1.1.1.81
   NAD + Glycerate <-> NADH + H+ + Hydroxypyruvate  (cytosol)
   Genes: halu:HUG12_08345 or fpra:CG447_03610 or fpa:FPR_28360

5. ATP:L-homoserine O-phosphotransferase, EC 2.7.1.39
   L-Homoserine + ATP -> O-Phospho-L-homoserine + ADP + H+  (cytosol)
   Genes: fpra:CG447_02565

6. O-Phospho-L-homoserine phospho-lyase (adding water), EC 4.2.3.1, 4.2.99.2
   H2O + O-Phospho-L-homoserine -> Phosphate + L-Threonine  (cytosol)
   Genes: fpra:CG447_01035

7. Threonine Aldolase, EC 4.1.2.5
   L-Threonine <-> Glycine + Acetaldehyde  (cytosol)
   Genes: fpr:FP2_25470

8. Rxn0-5234.M.Chlamyexp.L-Allo-Threonine, EC 4.1.2.48, 4.1.2.49, 4.1.2.5
   L-Allothreonine <-> Glycine + Acetaldehyde  (cytosol)
   Genes: fpr:FP2_25470

9. 5,10-Methylenetetrahydrofolate:glycine hydroxymethyltransferase, EC 2.1.2.1
   L-Serine + Tetrahydrofolate <-> H2O + Glycine + 5-10-Methylenetetrahydrofolate  (cytosol)
   Genes: fpa:FPR_28030

10. L-serine dehydratase, EC 4.3.1.19
   L-Threonine -> NH3 + 2-Oxobutyrate  (cytosol)
   Genes: fpr:FP2_26200

11. Homoserine Dehydrogenase, EC 1.1.1.3
   NAD + L-Homoserine <-> L-Aspartate4-semialdehyde + NADH + H+  (cytosol)
   Genes: fpra:CG447_02570

12. Homoserine Dehydrogenase, EC 1.1.1.3
   NADP + L-Homoserine <-> NADPH + H+ + L-Aspartate4-semialdehyde  (cytosol)
   Genes: fpra:CG447_02570

13. Aspartate-Semialdehyde Dehydrogenase, EC 1.2.1.11
   NADPH + H+ + 4-Phospho-L-aspartate <-> NADP + Phosphate + L-Aspartate4-semialdehyde  (cytosol)
   Genes: kci:CKCE_0405 or fpra:CG447_01310

14. Aspartate Kinase, EC 2.7.2.4
   ATP + L-Aspartate <-> 4-Phospho-L-aspartate + ADP  (cytosol)
   Genes: fpa:FPR_21080 or awo:Awo_c18770

15. Phosphoglycerate Dehydrogenase, EC 1.1.1.95
   NAD + 3-Phosphoglycerate <-> 3-Phosphonooxypyruvate + NADH + H+  (cytosol)
   Genes: fpra:CG447_06520

16. 3Php Transaminase, EC 2.6.1.52
   phosphoserine + 2-Oxoglutarate <-> L-Glutamate + 3-Phosphonooxypyruvate  (cytosol)
   Genes: fpra:CG447_06515

17. Cystathionine gamma-lyase, EC 4.4.1.1
   Cystathionine + H2O -> NH3 + L-Cysteine + 2-Oxobutyrate  (cytosol)
   Genes: agv:OJF2_11670